De Novo Triacylglycerol Biosynthesis TG(10:0/a-21:0/i-15:0) (SMP0105118, PW106159)

Organism: Rattus norvegicus
Category: Metabolic

Description:
A triglyceride (TG, triacylglycerol, TAG, or triacylglyceride) is an ester derived from glycerol and three fatty acids. Triglycerides are the main constituents of body fat in humans and other animals, as well as vegetable fat. They are also present in the blood to enable the bidirectional transference of adipose fat and blood glucose from the liver, and are a major component of human skin oils (Wikipedia). De novo biosynthesis of triglycerides is also known as the phosphatidic acid pathway, and it is mainly associated with the liver and adipose tissue. All membrane-localized enzymes are coloured dark green in the image. First, dihydroxyacetone phosphate (or glycerone phosphate) from glycolysis is used by the cytosolic enzyme glycerol-3-phosphate dehydrogenase [NAD(+)] to synthesize sn-glycerol 3-phosphate. Second, the mitochondrial outer membrane enzyme glycerol-3-phosphate acyltransferase esterifies an acyl-group to the sn-1 position of sn-glycerol 3-phosphate to form 1-acyl-sn-glycerol 3-phosphate (lysophosphatidic acid or LPA). The next three steps are localized to the endoplasmic reticulum membrane. The enzyme 1-acyl-sn-glycerol-3-phosphate acyltransferase converts LPA into phosphatidic acid (1,2-diacyl-sn-glycerol 3-phosphate) by esterifying an acyl-group to the sn-2 position of the glycerol backbone. Next, magnesium-dependent phosphatidate phosphatase catalyzes the conversion of phosphatidic acid into diacylglycerol. Last, the enzyme diacylglycerol O-acyltransferase synthesizes triacylglycerol from diacylglycerol and a fatty acyl-CoA.

Proteins:
Glycerol-3-phosphate dehydrogenase [NAD(+)] (Gpd1l, D3ZAP9); Glycerol-3-phosphate acyltransferase 2, mitochondrial (Gpat2, D3ZI76); 1-acylglycerol-3-phosphate O-acyltransferase 1; Lipin 2; Diacylglycerol O-acyltransferase 1 (Dgat1, Q9ERM3)

Metabolites:
Anteisoheneicosanoyl-CoA; Coenzyme A; DG(10:0/a-21:0/0:0); Decanoyl-CoA; Dihydroxyacetone phosphate; Glycerol 3-phosphate; Hydrogen Ion; Isopentadecanoyl-CoA; LPA(10:0/0:0); NAD; NADH; PA(10:0/a-21:0); Phosphate; TG(10:0/a-21:0/i-15:0); Water

Reactions:
1. NADH + Dihydroxyacetone phosphate + Hydrogen Ion => NAD + Glycerol 3-phosphate; catalysed by Glycerol-3-phosphate dehydrogenase [NAD(+)], cytoplasmic (Gpd1l)
2. Decanoyl-CoA + Glycerol 3-phosphate => Coenzyme A + LPA(10:0/0:0); catalysed by Glycerol-3-phosphate acyltransferase 2, mitochondrial (Gpat2)
3. Transport: LPA(10:0/0:0) [Mitochondrial Outer Membrane] => LPA(10:0/0:0) [Endoplasmic Reticulum Membrane]
4. Anteisoheneicosanoyl-CoA + LPA(10:0/0:0) => Coenzyme A + PA(10:0/a-21:0); catalysed by 1-acylglycerol-3-phosphate O-acyltransferase 1
5. Water + PA(10:0/a-21:0) => DG(10:0/a-21:0/0:0) + Phosphate; catalysed by Lipin 2
6. Isopentadecanoyl-CoA + DG(10:0/a-21:0/0:0) => Coenzyme A + TG(10:0/a-21:0/i-15:0); catalysed by Diacylglycerol O-acyltransferase (Dgat1)

Linked pathways:
Glycolysis via Dihydroxyacetone phosphate